Alanine, aspartate and glutamate metabolism in Homo sapiens
Subsystem of model_modified (SysBioChalmers/EnzymeConstrained_humanModels), a genome-scale metabolic model of Homo sapiens. It holds 28 reactions and 24 genes.

reaction | equation | compartment | EC | gene rule | PMID
HMR_3862 | asparagine + H2O => aspartate + H+ + NH3 | mitochondria | 3.4.19.5 | ASRGL1 | -
HMR_3827 | AKG + aspartate <=> glutamate + OAA | mitochondria | 2.6.1.1 | GOT2 | 3207426, 7499788, 7719646
HMR_3802 | AKG + 2 H+ + NADH + NH3 <=> glutamate + H2O + NAD+ | mitochondria | 1.4.1.3 | GLUD1 or GLUD2 | 11254391, 3377777
HMR_3804 | AKG + 2 H+ + NADPH + NH3 <=> glutamate + H2O + NADP+ | mitochondria | 1.4.1.3 | GLUD1 or GLUD2 | 11254391, 3377777
HMR_4109 | AKG + alanine <=> glutamate + pyruvate | mitochondria | 2.6.1.2 | GPT2 | 15663181, 2088925, 454616
HMR_4693 | 4-aminobutyrate + AKG <=> glutamate + succinate semialdehyde | mitochondria | 2.6.1.19 | ABAT | -
HMR_4287 | H2O + NADP+ + succinate semialdehyde => 2 H+ + NADPH + succinate | mitochondria | 1.2.1.16 | LDHA | 4066712, 7814412
HMR_4285 | H2O + NAD+ + succinate semialdehyde => 2 H+ + NADH + succinate | mitochondria | 1.2.1.24, 1.2.1.16 | ALDH5A1 | 3190233, 656447, 7616245, 7814412
HMR_4197 | glutamine + pyruvate => 2-oxoglutaramate + alanine | mitochondria | 2.6.1.15, 2.6.1.63 | AADAT or KYAT3 | 12850267, 1296212, 3003500, 4762917, 4797019, 4822504, 5059882
HMR_4115 | 2-oxoglutaramate + H2O => AKG + H+ + NH3 | mitochondria | 3.5.1.3 | NIT2 | 3003502, 319948, 4436326, 5114531, 894284
HMR_3865 | 3-sulfinoalanine + AKG + H+ => 3-sulfinylpyruvic acid + glutamate | mitochondria | 2.6.1.1, 2.6.1.7 | GOT2 | -
HMR_6780 | AKG + tyrosine => 4-hydroxyphenylpyruvate + glutamate | mitochondria | 2.6.1.5, 2.6.1.57, 2.6.1.1 | GOT2 | -
HMR_3870 | GSSG + H+ + NADPH => 2 GSH + NADP+ | mitochondria | 1.8.1.7 | GSR | 10708558, 10781871, 1154381, 12821209, 237922, 3003504, 31912, 4380255, 6170346, 8981046, 9621574
HMR_3873 | 2 ATP + CO2 + H2O + NH3 => 2 ADP + carbamoyl-phosphate + 2 H+ + Pi | mitochondria | 6.3.4.16 | CPS1 | 15897806, 175068, 2893372, 3886433, 4347313, 7248316
HMR_8654 | 2 ATP + HCO3- + NH3 => 2 ADP + carbamoyl-phosphate + H+ + Pi | mitochondria | 6.3.4.16 | CPS1 | -
HMR_3892 | glutamine + H2O => glutamate + H+ + NH3 | mitochondria | 3.5.1.2, 3.5.1.38 | GLS | 11015561, 11130979, 17267261, 6704422
HMR_4118 | GSSG + H+ + NADPH => 2 GSH + NADP+ | cytosol | 1.8.1.7 | GSR | 10708558, 10781871, 1154381, 12821209, 237922, 3003504, 31912, 4380255, 6170346, 8981046, 9621574
HMR_7642 | D-alanine <=> alanine | cytosol | - | PLPBP | -
HMR_3813 | arginine + fumarate <=> argininosuccinate | cytosol | 4.3.2.1 | ASL or CRCP | 11092456, 12055339
HMR_3829 | AKG + aspartate <=> glutamate + OAA | cytosol | 2.6.1.1 | GOT1 | 3207426, 7499788, 7719646
HMR_3890 | ATP + glutamate + NH3 => ADP + glutamine + Pi | cytosol | 6.3.1.2 | GLUL | 11080211, 1356223, 14583610, 16213501, 7595668, 8838581, 9053810
HMR_9802 | glutamine + H2O => glutamate + H+ + NH3 | cytosol | 3.5.1.2, 3.5.1.38 | GLS2 | 11015561, 11130979, 17267261, 6704422
HMR_4690 | glutamate + H+ => 4-aminobutyrate + CO2 | cytosol | 4.1.1.15 | GAD1 | -
HMR_3903 | aspartate + ATP + glutamine + H2O => AMP + asparagine + glutamate + H+ + PPi | cytosol | 6.3.5.4 | ASNS | 4216348
HMR_4172 | asparagine + H2O => aspartate + H+ + NH3 | cytosol | 3.5.1.1, 3.5.1.38 | ASRGL1 | 4311065, 4894450
HMR_3831 | aspartate => fumarate + H+ + NH3 | cytosol | 4.3.1.1 | FH | -
HMR_4196 | glutamine + pyruvate => 2-oxoglutaramate + alanine | cytosol | 2.6.1.15, 2.6.1.63 | KYAT1 | 12850267, 1296212, 3003500, 4762917, 4797019, 4822504, 5059882
HMR_4114 | 2-oxoglutaramate + H2O => AKG + H+ + NH3 | cytosol | 3.5.1.3 | NIT2 | 3003502, 319948, 4436326, 5114531, 894284